One subsystem of GCF_020709315.1 (pascalaldo/bigg_models_data), a genome-scale metabolic model of an organism or community that the file does not name: 3 reactions and 3 genes.
The model file names no subsystems; reactions are grouped by the subsystem or pathway that their identifiers have in BiGG, VMH, KEGG or MetaCyc, so a group may be only a fragment of its pathway.

- 2-Oxoglutarate + D-Alanine <-> D-Glutamate + Pyruvate in the cytosol. D-alanine transaminase (EC 2.6.1.21), encoded by CLOINNGCF_020709315_10050 or CLOINNGCF_020709315_10135.
- (S)-3-Methyl-2-oxopentanoate + CoA + 4 H+ + NAD+ -> CO2 + 2-methylbutanoyl-CoA + NADH in the cytosol. OIVD2E, no gene assigned.
- Glycine betaine + Phosphate + Reduced thioredoxin + H+ -> Acetyl phosphate + H2O + Trimethylamine + Oxidized thioredoxin in the cytosol. SR5, encoded by CLOINNGCF_020709315_00995.

Subsystem: Stickland Reaction